# Fatty acid biosynthesis - Bifidobacterium animalis subsp. lactis B420
KEGG pathway blw00061
Organism: Bifidobacterium animalis subsp. lactis B420 (Prokaryotes > Bacteria > Actinomycetota > Bifidobacterium)
Projected from a reference pathway through KEGG orthologs, so not all of it need apply to this organism.
Class: Metabolism > Lipid metabolism

Fatty acid biosynthesis, elongation (module M00083, complete in this genome):
(1) Acetyl-[acyl-carrier protein] + Malonyl-[acyl-carrier protein] => Acetoacetyl-[acp]. Acetyl-[acyl-carrier protein] + Malonyl-[acyl-carrier protein] <=> Acetoacetyl-[acp] + CO2 + Acyl-carrier protein (R04355, EC 2.3.1.-). Catalysed by fatty acid synthase, bacteria type: W7Y_0318.
(2) Acetoacetyl-[acp] <=> (3R)-3-Hydroxybutanoyl-[acyl-carrier protein]. (3R)-3-Hydroxybutanoyl-[acyl-carrier protein] + NADP+ <=> Acetoacetyl-[acp] + NADPH + H+ (R04533, EC 2.3.1.-). Catalysed by fatty acid synthase, bacteria type: W7Y_0318.
(3) (3R)-3-Hydroxybutanoyl-[acyl-carrier protein] <=> But-2-enoyl-[acyl-carrier protein]. (3R)-3-Hydroxybutanoyl-[acyl-carrier protein] <=> But-2-enoyl-[acyl-carrier protein] + H2O (R04428, EC 2.3.1.-). Catalysed by fatty acid synthase, bacteria type: W7Y_0318.
(4) But-2-enoyl-[acyl-carrier protein] <=> Butyryl-[acp]. Butyryl-[acp] + NAD+ <=> But-2-enoyl-[acyl-carrier protein] + NADH + H+ (R04429, EC 2.3.1.-). Catalysed by fatty acid synthase, bacteria type: W7Y_0318.
(5) Butyryl-[acp] + Malonyl-[acyl-carrier protein] => 3-Oxohexanoyl-[acp]. Butyryl-[acp] + Malonyl-[acyl-carrier protein] <=> 3-Oxohexanoyl-[acp] + CO2 + Acyl-carrier protein (R04952, EC 2.3.1.-). Catalysed by fatty acid synthase, bacteria type: W7Y_0318.
(6) 3-Oxohexanoyl-[acp] <=> (3R)-3-Hydroxyhexanoyl-[acyl-carrier protein]. (3R)-3-Hydroxyhexanoyl-[acyl-carrier protein] + NADP+ <=> 3-Oxohexanoyl-[acp] + NADPH + H+ (R04953, EC 2.3.1.-). Catalysed by fatty acid synthase, bacteria type: W7Y_0318.
(7) (3R)-3-Hydroxyhexanoyl-[acyl-carrier protein] <=> trans-Hex-2-enoyl-[acp]. (3R)-3-Hydroxyhexanoyl-[acyl-carrier protein] <=> trans-Hex-2-enoyl-[acp] + H2O (R04954, EC 2.3.1.-). Catalysed by fatty acid synthase, bacteria type: W7Y_0318.
(8) trans-Hex-2-enoyl-[acp] <=> Hexanoyl-[acp]. Hexanoyl-[acp] + NAD+ <=> trans-Hex-2-enoyl-[acp] + NADH + H+ (R04955, EC 2.3.1.-). Catalysed by fatty acid synthase, bacteria type: W7Y_0318.
(9) Hexanoyl-[acp] + Malonyl-[acyl-carrier protein] => 3-Oxooctanoyl-[acp]. Hexanoyl-[acp] + Malonyl-[acyl-carrier protein] <=> 3-Oxooctanoyl-[acp] + CO2 + Acyl-carrier protein (R04957, EC 2.3.1.-). Catalysed by fatty acid synthase, bacteria type: W7Y_0318.
(10) 3-Oxooctanoyl-[acp] <=> (3R)-3-Hydroxyoctanoyl-[acyl-carrier protein]. (3R)-3-Hydroxyoctanoyl-[acyl-carrier protein] + NADP+ <=> 3-Oxooctanoyl-[acp] + NADPH + H+ (R04536, EC 2.3.1.-). Catalysed by fatty acid synthase, bacteria type: W7Y_0318.
(11) (3R)-3-Hydroxyoctanoyl-[acyl-carrier protein] <=> trans-Oct-2-enoyl-[acp]. (3R)-3-Hydroxyoctanoyl-[acyl-carrier protein] <=> trans-Oct-2-enoyl-[acp] + H2O (R04537, EC 2.3.1.-). Catalysed by fatty acid synthase, bacteria type: W7Y_0318.
(12) trans-Oct-2-enoyl-[acp] <=> Octanoyl-[acp]. Octanoyl-[acp] + NAD+ <=> trans-Oct-2-enoyl-[acp] + NADH + H+ (R04958, EC 2.3.1.-). Catalysed by fatty acid synthase, bacteria type: W7Y_0318.
(13) Octanoyl-[acp] + Malonyl-[acyl-carrier protein] => 3-Oxodecanoyl-[acp]. Octanoyl-[acp] + Malonyl-[acyl-carrier protein] <=> 3-Oxodecanoyl-[acp] + CO2 + Acyl-carrier protein (R04960, EC 2.3.1.-). Catalysed by fatty acid synthase, bacteria type: W7Y_0318.
(14) 3-Oxodecanoyl-[acp] <=> (3R)-3-Hydroxydecanoyl-[acyl-carrier protein]. (3R)-3-Hydroxydecanoyl-[acyl-carrier protein] + NADP+ <=> 3-Oxodecanoyl-[acp] + NADPH (R04534, EC 2.3.1.-). Catalysed by fatty acid synthase, bacteria type: W7Y_0318.
(15) (3R)-3-Hydroxydecanoyl-[acyl-carrier protein] <=> trans-Dec-2-enoyl-[acp]. (3R)-3-Hydroxydecanoyl-[acyl-carrier protein] <=> trans-Dec-2-enoyl-[acp] + H2O (R04535, EC 2.3.1.-). Catalysed by fatty acid synthase, bacteria type: W7Y_0318.
(16) trans-Dec-2-enoyl-[acp] <=> Decanoyl-[acp]. Decanoyl-[acp] + NAD+ <=> trans-Dec-2-enoyl-[acp] + NADH + H+ (R04961, EC 2.3.1.-). Catalysed by fatty acid synthase, bacteria type: W7Y_0318.
(17) Decanoyl-[acp] + Malonyl-[acyl-carrier protein] => 3-Oxododecanoyl-[acp]. Decanoyl-[acp] + Malonyl-[acyl-carrier protein] <=> 3-Oxododecanoyl-[acp] + CO2 + Acyl-carrier protein (R04963, EC 2.3.1.-). Catalysed by fatty acid synthase, bacteria type: W7Y_0318.
(18) 3-Oxododecanoyl-[acp] <=> (3R)-3-Hydroxydodecanoyl-[acyl-carrier protein]. (3R)-3-Hydroxydodecanoyl-[acyl-carrier protein] + NADP+ <=> 3-Oxododecanoyl-[acp] + NADPH + H+ (R04964, EC 2.3.1.-). Catalysed by fatty acid synthase, bacteria type: W7Y_0318.
(19) (3R)-3-Hydroxydodecanoyl-[acyl-carrier protein] <=> trans-Dodec-2-enoyl-[acp]. (3R)-3-Hydroxydodecanoyl-[acyl-carrier protein] <=> trans-Dodec-2-enoyl-[acp] + H2O (R04965, EC 2.3.1.-). Catalysed by fatty acid synthase, bacteria type: W7Y_0318.
(20) trans-Dodec-2-enoyl-[acp] <=> Dodecanoyl-[acyl-carrier protein]. Dodecanoyl-[acyl-carrier protein] + NAD+ <=> trans-Dodec-2-enoyl-[acp] + NADH + H+ (R04724, EC 2.3.1.-). Catalysed by fatty acid synthase, bacteria type: W7Y_0318.
(21) Dodecanoyl-[acyl-carrier protein] + Malonyl-[acyl-carrier protein] => 3-Oxotetradecanoyl-[acp]. Dodecanoyl-[acyl-carrier protein] + Malonyl-[acyl-carrier protein] <=> 3-Oxotetradecanoyl-[acp] + CO2 + Acyl-carrier protein (R04726, EC 2.3.1.-). Catalysed by fatty acid synthase, bacteria type: W7Y_0318.
(22) 3-Oxotetradecanoyl-[acp] <=> (3R)-3-Hydroxytetradecanoyl-[acyl-carrier protein]. (3R)-3-Hydroxytetradecanoyl-[acyl-carrier protein] + NADP+ <=> 3-Oxotetradecanoyl-[acp] + NADPH + H+ (R04566, EC 2.3.1.-). Catalysed by fatty acid synthase, bacteria type: W7Y_0318.
(23) (3R)-3-Hydroxytetradecanoyl-[acyl-carrier protein] <=> trans-Tetradec-2-enoyl-[acp]. (3R)-3-Hydroxytetradecanoyl-[acyl-carrier protein] <=> trans-Tetradec-2-enoyl-[acp] + H2O (R04568, EC 2.3.1.-). Catalysed by fatty acid synthase, bacteria type: W7Y_0318.
(24) trans-Tetradec-2-enoyl-[acp] <=> Tetradecanoyl-[acp]. Tetradecanoyl-[acp] + NAD+ <=> trans-Tetradec-2-enoyl-[acp] + NADH + H+ (R04966, EC 2.3.1.-). Catalysed by fatty acid synthase, bacteria type: W7Y_0318.
(25) Tetradecanoyl-[acp] + Malonyl-[acyl-carrier protein] => 3-Oxohexadecanoyl-[acp]. Tetradecanoyl-[acp] + Malonyl-[acyl-carrier protein] <=> 3-Oxohexadecanoyl-[acp] + CO2 + Acyl-carrier protein (R04968, EC 2.3.1.-). Catalysed by fatty acid synthase, bacteria type: W7Y_0318.
(26) 3-Oxohexadecanoyl-[acp] <=> (3R)-3-Hydroxypalmitoyl-[acyl-carrier protein]. (3R)-3-Hydroxypalmitoyl-[acyl-carrier protein] + NADP+ <=> 3-Oxohexadecanoyl-[acp] + NADPH + H+ (R04543, EC 2.3.1.-). Catalysed by fatty acid synthase, bacteria type: W7Y_0318.
(27) (3R)-3-Hydroxypalmitoyl-[acyl-carrier protein] <=> trans-Hexadec-2-enoyl-[acp]. (3R)-3-Hydroxypalmitoyl-[acyl-carrier protein] <=> trans-Hexadec-2-enoyl-[acp] + H2O (R04544, EC 2.3.1.-). Catalysed by fatty acid synthase, bacteria type: W7Y_0318.
(28) trans-Hexadec-2-enoyl-[acp] <=> Hexadecanoyl-[acp]. Hexadecanoyl-[acp] + NAD+ <=> trans-Hexadec-2-enoyl-[acp] + NADH + H+ (R04969, EC 2.3.1.-). Catalysed by fatty acid synthase, bacteria type: W7Y_0318.

Fatty acid biosynthesis, initiation (module M00082, partly present):
(1) Acetyl-CoA <=> Malonyl-CoA. ATP + Acetyl-CoA + HCO3- <=> ADP + Orthophosphate + Malonyl-CoA (R00742, EC 6.4.1.2). Catalysed by acetyl-CoA/propionyl-CoA/long-chain acyl-CoA carboxylase, biotin carboxylase, biotin carboxyl carrier protein: W7Y_0139, W7Y_0316.
(2) Malonyl-CoA => Malonyl-[acyl-carrier protein]. Malonyl-CoA + Acyl-carrier protein <=> CoA + Malonyl-[acyl-carrier protein] (R01626, EC 2.3.1.-). Catalysed by fatty acid synthase, bacteria type: W7Y_0318.
(3) From the substrate of step 1: Acetyl-CoA => Acetyl-[acyl-carrier protein]. Acetyl-CoA + Acyl-carrier protein <=> CoA + Acetyl-[acyl-carrier protein] (R01624, EC 2.3.1.-). Catalysed by fatty acid synthase, bacteria type: W7Y_0318.
(4) Acetyl-[acyl-carrier protein] + Malonyl-[acyl-carrier protein] => Acetoacetyl-[acp]. Reaction R04355 (W7Y_0318), as in step 1 of module M00083.

Further reactions:
  Hexadecanoic acid => Palmitoyl-CoA. ATP + Hexadecanoic acid + CoA <=> AMP + Palmitoyl-CoA + Diphosphate (R01280, EC 6.2.1.3). Catalysed by long-chain-fatty-acid---CoA ligase: W7Y_0682, W7Y_1405, W7Y_0774, W7Y_0905.
  Hexadecanoyl-[acp] + Malonyl-[acyl-carrier protein] => 3-Oxostearoyl-[acp]. Hexadecanoyl-[acp] + Malonyl-[acyl-carrier protein] <=> 3-Oxostearoyl-[acp] + Acyl-carrier protein + CO2 (R07762, EC 2.3.1.-). Catalysed by fatty acid synthase, bacteria type: W7Y_0318.
  3-Oxostearoyl-[acp] <=> (3R)-3-Hydroxyoctadecanoyl-[acyl-carrier protein]. 3-Oxostearoyl-[acp] + NADPH + H+ <=> (3R)-3-Hydroxyoctadecanoyl-[acyl-carrier protein] + NADP+ (R07763, EC 2.3.1.-). Catalysed by fatty acid synthase, bacteria type: W7Y_0318.
  (3R)-3-Hydroxyoctadecanoyl-[acyl-carrier protein] <=> (2E)-Octadecenoyl-[acp]. (3R)-3-Hydroxyoctadecanoyl-[acyl-carrier protein] <=> (2E)-Octadecenoyl-[acp] + H2O (R07764, EC 2.3.1.-). Catalysed by fatty acid synthase, bacteria type: W7Y_0318.
  (2E)-Octadecenoyl-[acp] <=> Octadecanoyl-[acyl-carrier protein]. (2E)-Octadecenoyl-[acp] + NADH + H+ <=> Octadecanoyl-[acyl-carrier protein] + NAD+ (R07765, EC 2.3.1.-). Catalysed by fatty acid synthase, bacteria type: W7Y_0318.
  Hexadecanoyl-[acp] => Palmitoyl-CoA. Hexadecanoyl-[acp] + CoA <=> Palmitoyl-CoA + Acyl-carrier protein (R10700, EC 2.3.1.-). Catalysed by fatty acid synthase, bacteria type: W7Y_0318.
  Long-chain fatty acid => Long-chain acyl-CoA. ATP + Long-chain fatty acid + CoA <=> AMP + Diphosphate + Long-chain acyl-CoA (R00390, EC 6.2.1.3). Catalysed by long-chain-fatty-acid---CoA ligase: W7Y_0682, W7Y_1405, W7Y_0774, W7Y_0905.
  Malonyl-CoA + Acetyl-CoA => Long-chain acyl-CoA. Acetyl-CoA + n Malonyl-CoA + n NADPH + n NADH + 2n H+ <=> Long-chain acyl-CoA + n CoA + n CO2 + n NADP+ + n NAD+ + n H2O (R12328, EC 2.3.1.-). Catalysed by fatty acid synthase, bacteria type: W7Y_0318.

Modules complete in this genome:
  beta-Oxidation, acyl-CoA synthesis (M00086)
  Fatty acid biosynthesis, elongation (M00083)
